Roseibium_suaedae (AuReMe/HoloInteract): sucrose biosynthesis II
Organism: Roseibium suaedae
4 reactions and 4 genes.

1. UTP--glucose-1-phosphate uridylyltransferase GalU (GLUC1PURIDYLTRANS-RXN)
   UTP + α-D-glucopyranose 1-phosphate + H+ <-> UDP-α-D-glucose + diphosphate  (cytosol)
   Genes: BUA94_RS14045

2. glucokinase (GLUCOKIN-RXN)
   D-glucopyranose + ATP -> D-glucopyranose 6-phosphate + ADP + H+  (cytosol)
   Genes: BUA94_RS01895

3. phosphomannomutase/phosphoglucomutase (PHOSPHOGLUCMUT-RXN)
   α-D-glucopyranose 1-phosphate <-> D-glucopyranose 6-phosphate  (cytosol)
   Genes: BUA94_RS01990

4. glucose-6-phosphate isomerase (PGLUCISOM-RXN)
   α-D-glucose 6-phosphate <-> β-D-fructofuranose 6-phosphate  (cytosol)
   Genes: BUA94_RS09945

Genes: BUA94_RS14045, BUA94_RS01895, BUA94_RS09945, BUA94_RS01990